Pathway: Teichoic acid biosynthesis - Streptomyces sp. RPA4-2
KEGG pathway srpz00552
Organism: Streptomyces sp. RPA4-2 (Prokaryotes > Bacteria > Actinomycetota > Streptomyces)
Genes are placed on KEGG's reference pathway by orthology. The organism may not use every step.
Class: Metabolism > Glycan biosynthesis and metabolism

Teichoic acids (TAs) are a class of cell surface glycopolymers found in the cell wall of Gram-positive bacteria. They are anionic polymers consisting of glycerol phosphate (GroP) or ribitol phosphate (RboP) repeat units linked by phosphodiester bonds. There are two types of teichoic acids: wall teichoic acid (WTA), which is attached to peptidoglycan by a disaccharide linkage unit, and lipoteichoic acid (LTA), which is attached to the plasma membrane by the Glc-DAG anchor. The repat units of both WTA and LTA may further be modified by glycosyl residues and/or D-alanine esters, generating structural variations.

Reactions:
- di-trans,poly-cis-Undecaprenyl diphosphate => di-trans,poly-cis-Undecaprenyl phosphate. di-trans,poly-cis-Undecaprenyl diphosphate + H2O <=> di-trans,poly-cis-Undecaprenyl phosphate + Orthophosphate (R05627, EC 3.6.1.27). Catalysed by undecaprenyl-diphosphatase: HEP85_04775, HEP85_07330; undecaprenyl-diphosphatase: HEP85_19445.
- UDP-N-acetyl-D-glucosamine + di-trans,poly-cis-Undecaprenyl phosphate => N-Acetyl-alpha-D-glucosaminyl-diphospho-ditrans,octacis-undecaprenol. UDP-N-acetyl-D-glucosamine + di-trans,poly-cis-Undecaprenyl phosphate <=> N-Acetyl-alpha-D-glucosaminyl-diphospho-ditrans,octacis-undecaprenol + UMP (R12859, EC 2.7.8.33). Catalysed by UDP-GlcNAc:undecaprenyl-phosphate/decaprenyl-phosphate GlcNAc-1-phosphate transferase: HEP85_27380.
- CDP-glycerol + 4-O-[(2R)-1-Glycerophospho]-N-acetyl-beta-D-mannosaminyl-(1->4)-N-acetyl-alpha-D-glucosaminyl-diphospho-ditrans,octacis-undecaprenol => PolyGroP-WTA. n CDP-glycerol + 4-O-[(2R)-1-Glycerophospho]-N-acetyl-beta-D-mannosaminyl-(1->4)-N-acetyl-alpha-D-glucosaminyl-diphospho-ditrans,octacis-undecaprenol <=> n CMP + PolyGroP-WTA (R12861, EC 2.7.8.12). Catalysed by CDP-glycerol glycerophosphotransferase: HEP85_16565.
